One subsystem of KBase model GCF_000832305.1, a genome-scale metabolic model of Cupriavidus basilensis: 9 reactions and 6 genes.
The model file names no subsystems; reactions are grouped by the subsystem or pathway that their identifiers have in BiGG, VMH, KEGG or MetaCyc, so a group may be only a fragment of its pathway.

1. L-2-Aminoadipate:2-oxoglutarate aminotransferase, EC 2.6.1.39
   2-Oxoglutarate + L-2-Aminoadipate <=> L-Glutamate + 2-Oxoadipate  (cytosol)
   Genes: RR42_RS14595

2. rxn03012, EC 3.5.99.-
   L-2-Amino-6-oxopimelate => H2O + H+ + tetrahydrodipicolinate  (cytosol)

3. Succinyl-CoA:2,3,4,5-tetrahydropyridine-2,6-dicarboxylate N-succinyltransferase, EC 2.3.1.117
   CoA + N-Succinyl-L-2-amino-6-oxopimelate => H2O + Succinyl-CoA + tetrahydrodipicolinate  (cytosol)
   Genes: RR42_RS11935

4. N-Succinyl-LL-2,6-diaminoheptanedioate amidohydrolase, EC 3.5.1.18
   H2O + N-Succinyl-L-2,6-diaminopimelate <=> Succinate + LL-2,6-Diaminopimelate  (cytosol)
   Genes: RR42_RS11950

5. LL-2,6-Diaminoheptanedioate 2-epimerase, EC 5.1.1.7
   LL-2,6-Diaminopimelate <=> meso-2,6-Diaminopimelate  (cytosol)
   Genes: RR42_RS01250

6. UDP-N-acetylmuramoyl-L-alanyl-D-glutamate:(L)-meso-2,6-diaminoheptanedioate gamma-ligase (ADP-forming), EC 6.3.2.13
   ATP + meso-2,6-Diaminopimelate + UDP-N-acetylmuramoyl-L-alanyl-D-glutamate => ADP + Phosphate + H+ + UDP-N-acetylmuramoyl-L-alanyl-D-gamma-glutamyl-meso-2-6-diaminopimelate  (cytosol)
   Genes: RR42_RS18100

7. UDP-N-acetylmuramoyl-L-alanyl-D-glutamyl-meso-2,6-diaminoheptanedioate:D-alanyl-D-alanine ligase(ADP-forming), EC 6.3.2.10, 6.3.2.15
   ATP + Ala-Ala + UDP-N-acetylmuramoyl-L-alanyl-D-gamma-glutamyl-meso-2-6-diaminopimelate => ADP + Phosphate + H+ + UDP-N-acetylmuramoyl-L-alanyl-D-glutamyl-6-carboxy-L-lysyl-D-alanyl- D-alanine  (cytosol)

8. meso-2,6-diaminoheptanedioate carboxy-lyase (L-lysine-forming), EC 4.1.1.20
   H+ + meso-2,6-Diaminopimelate => CO2 + L-Lysine  (cytosol)
   Genes: RR42_RS19050

9. 2,3,4,5-Tetrahydrodipicolinate:NADP+ oxidoreductase, EC 1.3.1.26
   NADPH + H+ + Dihydrodipicolinate => NADP + tetrahydrodipicolinate  (cytosol)

Subsystem: Lysine biosynthesis